Aminoacyl-tRNA biosynthesis in Streptococcus pneumoniae serotype 19F (strain G54)
Subsystem of Path2Models BMID000000140960, a genome-scale metabolic model of Streptococcus pneumoniae serotype 19F (strain G54). It holds 25 reactions and 49 genes.
The model assigns no subsystems; reactions are grouped by the KEGG pathway of their KEGG reaction, so a group may be only a fragment of its pathway. Arrows are two-way because the pipeline did not curate directions.

1. 10-Formyltetrahydrofolate:L-methionyl-tRNA N-formyltransferase (MNXR55425_i), EC 2.1.2.9
   (6S)-5,6,7,8-tetrahydrofolate + N-formylmethionyl-tRNA(fMet) ⇌ 10-formyltetrahydrofolate(2-) + Met-tRNA(Met)  (intracellular)
   Genes: SPG_1641

2. L-Methionine:tRNAMet ligase (AMP-forming) (MNXR48613_i), EC 6.1.1.10
   H(+) + diphosphate(3-) + AMP + Met-tRNA(Met) ⇌ ATP + L-methionine zwitterion + tRNA(Met)  (intracellular)
   Genes: SPG_0718 or MetaCyc_GCA3_718_MONOMER

3. L-Cysteine:tRNA(Cys) ligase (AMP-forming) (MNXR55176_i), EC 6.1.1.16
   H(+) + ATP + L-cysteine zwitterion + tRNA(Cys) ⇌ diphosphate(3-) + AMP + L-cysteinyl-tRNA(Cys)  (intracellular)
   Genes: SPG_0539 or MetaCyc_GCA3_539_MONOMER

4. L-Isoleucine:tRNA(Ile) ligase (AMP-forming) (MNXR48610_i), EC 6.1.1.5
   H(+) + diphosphate(3-) + AMP + L-isoleucyl-tRNA(Ile) ⇌ L-isoleucine zwitterion + ATP + tRNA(Ile)  (intracellular)
   Genes: SPG_1568 or MetaCyc_GCA3_1566_MONOMER

5. L-Asparagine:tRNA(Asn) ligase (AMP-forming) (MNXR48605_i), EC 6.1.1.22
   H(+) + diphosphate(3-) + AMP + Asn-tRNA(Asn) ⇌ L-asparagine zwitterion + ATP + tRNA(Asn)  (intracellular)
   Genes: SPG_1468 or MetaCyc_GCA3_1466_MONOMER

6. L-Histidine:tRNA(His) ligase (AMP-forming) (MNXR48609_i), EC 6.1.1.21
   H(+) + diphosphate(3-) + AMP + L-histidyl-tRNA(His) ⇌ L-histidine zwitterion + ATP + tRNA(His)  (intracellular)
   Genes: SPG_2058 or MetaCyc_GCA3_2056_MONOMER

7. L-Phenylalanine:tRNA(Ala) ligase (AMP-forming) (MNXR48614_i), EC 6.1.1.20
   H(+) + diphosphate(3-) + AMP + L-phenylalanyl-tRNA(Phe) ⇌ ATP + tRNA(Phe) + L-phenylalanine  (intracellular)
   Genes: SPG_0527 or SPG_0529 or MetaCyc_GCA3_527_MONOMER or MetaCyc_GCA3_529_MONOMER

8. L-Arginine:tRNA(Arg) ligase (AMP-forming) (MNXR48603_i), EC 6.1.1.19
   2 H(+) + diphosphate(3-) + AMP + Arg-tRNA(Arg) ⇌ ATP + L-argininium(1+) + tRNA(Arg)  (intracellular)
   Genes: SPG_2017 or MetaCyc_GCA3_2015_MONOMER

9. glycine:tRNA(Gly) ligase (AMP-forming) (MNXR48608_i), EC 6.1.1.14
   H(+) + diphosphate(3-) + AMP + glycyl-tRNA(Gly) ⇌ glycine + ATP + tRNA(Gly)  (intracellular)
   Genes: SPG_1402 or SPG_1403 or MetaCyc_GCA3_1401_MONOMER or MetaCyc_GCA3_1402_MONOMER

10. L-Aspartate:tRNA(Asp) ligase (AMP-forming) (MNXR55086_i), EC 6.1.1.12, 6.1.1.23
   ATP + L-aspartate(1-) + tRNA(Asp) ⇌ diphosphate(3-) + AMP + L-aspartyl-tRNA(Asn)  (intracellular)
   Genes: SPG_2051 or MetaCyc_GCA3_2049_MONOMER

11. Asp-tRNA(Asn):L-glutamine amido-ligase (ADP-forming) (MNXR36000_i), EC 6.3.5.6
   H2O + ATP + L-glutamine zwitterion + L-aspartyl-tRNA(Asn) ⇌ 2 H(+) + ADP + L-glutamate + Asn-tRNA(Asn) + phosphate  (intracellular)
   Genes: SPG_0399 or SPG_0400 or SPG_0401

12. Glu-tRNA(Gln):L-glutamine amido-ligase(ADP-forming) (MNXR59559_i), EC 6.3.5.7
   H2O + ATP + L-glutamine zwitterion + L-glutamyl-tRNA(Glu) ⇌ 2 H(+) + ADP + L-glutamate + Gln-tRNA(Gln) + phosphate  (intracellular)
   Genes: SPG_0399 or SPG_0400 or SPG_0401 or MetaCyc_GCA3_399_MONOMER or MetaCyc_GCA3_400_MONOMER or MetaCyc_GCA3_401_MONOMER

13. L-Glutamine:tRNA(Gln) ligase (AMP-forming) (MNXR35885_i), EC 6.1.1.18
   H(+) + diphosphate(3-) + AMP + Gln-tRNA(Gln) ⇌ ATP + L-glutamine zwitterion + tRNA(Gln)  (intracellular)

14. L-Glutamate:tRNA(Gln) ligase (AMP-forming) (MNXR59509_i), EC 6.1.1.24
   H(+) + ATP + tRNA(Gln) + L-glutamate ⇌ diphosphate(3-) + AMP + L-glutamyl-tRNA(Glu)  (intracellular)
   Genes: SPG_2008 or MetaCyc_GCA3_2006_MONOMER

15. L-glutamate:tRNA(Glu) ligase (AMP-forming) (MNXR48752_i), EC 6.1.1.17, 6.1.1.24
   ATP + L-glutamate + tRNA(Glu) ⇌ diphosphate(3-) + AMP + L-glutamyl-tRNA(Glu)  (intracellular)
   Genes: SPG_2008 or MetaCyc_GCA3_2006_MONOMER

16. L-Serine:tRNA(Ser) ligase (AMP-forming) (MNXR48615_i), EC 6.1.1.11
   H(+) + diphosphate(3-) + AMP + L-seryl-tRNA(Ser) ⇌ ATP + L-serine + tRNA(Ser)  (intracellular)
   Genes: SPG_0377 or MetaCyc_GCA3_377_MONOMER

17. L-serine:tRNASec ligase (AMP-forming) (MNXR60695_i), EC 6.1.1.11
   H(+) + ATP + L-serine + tRNA(Sec) ⇌ diphosphate(3-) + AMP + L-seryl-tRNA(Sec)  (intracellular)
   Genes: SPG_0377 or MetaCyc_GCA3_377_MONOMER

18. L-Valine:tRNAVal ligase (AMP-forming) (MNXR50045_i), EC 6.1.1.9
   H(+) + diphosphate(3-) + AMP + L-valyl-tRNA(Val) ⇌ L-valine zwitterion + ATP + tRNA(Val)  (intracellular)
   Genes: SPG_0516 or MetaCyc_GCA3_516_MONOMER

19. L-Alanine:tRNA(Ala) ligase (AMP-forming) (MNXR39686_i), EC 6.1.1.7
   H(+) + diphosphate(3-) + AMP + Ala-tRNA(Ala) ⇌ ATP + L-alanine zwitterion + tRNA(Ala)  (intracellular)
   Genes: SPG_1323 or MetaCyc_GCA3_1322_MONOMER

20. L-Lysine:tRNALys ligase (AMP-forming) (MNXR55679_i), EC 6.1.1.6
   H(+) + ATP + L-lysinium(1+) + MNXM95609 ⇌ diphosphate(3-) + AMP + L-lysyl-tRNA(Lys)  (intracellular)
   Genes: SPG_0647 or MetaCyc_GCA3_647_MONOMER

21. L-Leucine:tRNA(Leu) ligase (AMP-forming) (MNXR48611_i), EC 6.1.1.4
   H(+) + diphosphate(3-) + AMP + Leu-tRNA(Leu) ⇌ L-leucine zwitterion + ATP + tRNA(Leu)  (intracellular)
   Genes: SPG_0241 or MetaCyc_GCA3_241_MONOMER

22. L-Threonine:tRNA(Thr) ligase (AMP-forming) (MNXR48616_i), EC 6.1.1.3
   H(+) + diphosphate(3-) + AMP + L-threonyl-tRNA(Thr) ⇌ L-threonine zwitterion + ATP + tRNA(Thr)  (intracellular)
   Genes: SPG_1542 or MetaCyc_GCA3_1540_MONOMER

23. L-Tryptophan -tRNA(Trp) ligase (AMP-forming) (MNXR48617_i), EC 6.1.1.2
   H(+) + diphosphate(3-) + AMP + L-tryptophyl-tRNA(Trp) ⇌ ATP + tRNA(Trp) + L-tryptophan zwitterion  (intracellular)
   Genes: SPG_2175 or MetaCyc_GCA3_2172_MONOMER

24. L-Tyrosine:tRNA(Tyr) ligase (AMP-forming) (MNXR39679_i), EC 6.1.1.1
   H(+) + diphosphate(3-) + AMP + L-tyrosyl-tRNA(Tyr) ⇌ ATP + L-tyrosine zwitterion + tRNA(Tyr)  (intracellular)
   Genes: SPG_2037 or MetaCyc_GCA3_2035_MONOMER

25. L-proline:tRNA(Pro) ligase (AMP-forming) (MNXR39691_i), EC 6.1.1.15
   H(+) + diphosphate(3-) + AMP + L-prolyl-tRNA(Pro) ⇌ L-proline + ATP + tRNA(Pro)  (intracellular)
   Genes: SPG_0249 or MetaCyc_GCA3_249_MONOMER

Genes: SPG_1641, SPG_1568, MetaCyc_GCA3_1566_MONOMER, SPG_1468, MetaCyc_GCA3_1466_MONOMER, SPG_2058, MetaCyc_GCA3_2056_MONOMER, SPG_0527, SPG_0529, MetaCyc_GCA3_527_MONOMER, MetaCyc_GCA3_529_MONOMER, SPG_2017, MetaCyc_GCA3_2015_MONOMER, SPG_0539, MetaCyc_GCA3_539_MONOMER, SPG_1402, SPG_1403, MetaCyc_GCA3_1401_MONOMER, MetaCyc_GCA3_1402_MONOMER, SPG_2051, MetaCyc_GCA3_2049_MONOMER, SPG_0377, MetaCyc_GCA3_377_MONOMER, SPG_0718, MetaCyc_GCA3_718_MONOMER, SPG_0516, MetaCyc_GCA3_516_MONOMER, SPG_1323, MetaCyc_GCA3_1322_MONOMER, SPG_0647, MetaCyc_GCA3_647_MONOMER, SPG_0241, MetaCyc_GCA3_241_MONOMER, SPG_1542, MetaCyc_GCA3_1540_MONOMER, SPG_2175, MetaCyc_GCA3_2172_MONOMER, SPG_2037, MetaCyc_GCA3_2035_MONOMER, SPG_0249, MetaCyc_GCA3_249_MONOMER, SPG_0399, SPG_0400, SPG_0401, MetaCyc_GCA3_399_MONOMER, MetaCyc_GCA3_400_MONOMER, MetaCyc_GCA3_401_MONOMER, SPG_2008, MetaCyc_GCA3_2006_MONOMER